Organism: Pseudomonas aeruginosa
Category: Metabolite Pathway / Metabolic
Propagated by homology from SMP0001444

Description:
Phospholipids are membrane components in P. aeruginosa. All phospholipids contain sn-glycerol-3-phosphate esterified with fatty acids at the sn-1 and sn-2 positions. The reaction starts from a glycerone phosphate (dihydroxyacetone phosphate) produced in glycolysis. The glycerone phosphate is transformed into an sn-glycerol 3-phosphate (glycerol 3 phosphate) by NADPH-driven glycerol-3-phosphate dehydrogenase. sn-Glycerol 3-phosphate is transformed to a 1-acyl-sn-glycerol 3-phosphate (lysophosphatidic acid). This can be achieved by an sn-glycerol-3-phosphate acyltransferase that interacts either with a long-chain acyl-CoA or with an acyl-[acp]. The 1-acyl-sn-glycerol 3-phosphate is transformed into a 1,2-diacyl-sn-glycerol 3-phosphate (phosphatidic acid) through a 1-acylglycerol-3-phosphate O-acyltransferase. This compound is then converted into a CPD-diacylglycerol through a CTP phosphatidate cytididyltransferase. CPD-diacylglycerol can be transformed either into an L-1-phosphatidylserine or an L-1-phosphatidylglycerol-phosphate through a phosphatidylserine synthase or a phosphatidylglycerophosphate synthase, respectively. The L-1-phosphatidylserine transforms into L-1-phosphatidylethanolamine through a phosphatidylserine decarboxylase. On the other hand, L-1-phosphatidylglycerol-phosphate gets transformed into an L-1-phosphatidyl-glycerol through a phosphatidylglycerophosphatase. These 2 products combine to produce a cardiolipin and an ethanolamine. The L-1 phosphatidyl-glycerol can also interact with cardiolipin synthase resulting in a glycerol and a cardiolipin.

Proteins:
Cardiolipin synthase A (clsA, B7V5T6); acyl-[acp]; Phosphatidylserine decarboxylase proenzyme (psd, A6VD70); Glycerol-3-phosphate acyltransferase (plsB, B7V2U0)

Metabolites:
11,12-Methyleneoctadecanoyl-CoA; CDP-DG(19:0cycw7/14:0); CDP-DG(19:0cycw7/18:1(9Z)); CL(19:0cycw7/18:1(9Z)/19:0cycw7/14:0); Carbon dioxide; Coenzyme A; Cytidine monophosphate; Cytidine triphosphate; Dihydroxyacetone phosphate; Ethanolamine; Glycerol; Glycerol 3-phosphate; Hydrogen Ion; L-Serine; LPA(19:0cycw7/0:0); NADP; NADPH; Oleoyl-CoA; PA(19:0cycw7/18:1(9Z)); PE(19:0cycw7/18:1(9Z)); PG(19:0cycw7/14:0); PG(19:0cycw7/18:1(9Z)); PGP(19:0cycw7/14:0); PS(19:0cycw7/18:1(9Z)); Phosphate; Pyrophosphate; Water; a holo-[acyl-carrier protein]

Steps:
1. Dihydroxyacetone phosphate + Hydrogen Ion + NADPH => NADP + Glycerol 3-phosphate; catalyst: glycerol-3-phosphate dehydrogenase (aerobic); EC 1.1.1.94
2. CDP-DG(19:0cycw7/14:0) + Glycerol 3-phosphate => Cytidine monophosphate + Hydrogen Ion + PGP(19:0cycw7/14:0); EC 2.7.8.5
3. Water + PGP(19:0cycw7/14:0) => PG(19:0cycw7/14:0) + Phosphate; catalyst: phosphatidylglycerophosphatase
4. PG(19:0cycw7/14:0) + PG(19:0cycw7/18:1(9Z)) => Glycerol + CL(19:0cycw7/18:1(9Z)/19:0cycw7/14:0); catalyst: cardiolipin synthase (clsA); EC 2.7.8.-
5. acyl-[acp] + Glycerol 3-phosphate => a holo-[acyl-carrier protein] + LPA(19:0cycw7/0:0); catalyst: Glycerol-3-phosphate acyltransferase (plsB); EC 2.3.1.15
6. LPA(19:0cycw7/0:0) + Oleoyl-CoA => Coenzyme A + PA(19:0cycw7/18:1(9Z))
7. Cytidine triphosphate + Hydrogen Ion + PA(19:0cycw7/18:1(9Z)) => CDP-DG(19:0cycw7/18:1(9Z)) + Pyrophosphate
8. CDP-DG(19:0cycw7/18:1(9Z)) + L-Serine => Cytidine monophosphate + Hydrogen Ion + PS(19:0cycw7/18:1(9Z))
9. Hydrogen Ion + PS(19:0cycw7/18:1(9Z)) => PE(19:0cycw7/18:1(9Z)) + Carbon dioxide; catalyst: Phosphatidylserine decarboxylase proenzyme (psd)
10. PG(19:0cycw7/14:0) + PE(19:0cycw7/18:1(9Z)) => Ethanolamine + CL(19:0cycw7/18:1(9Z)/19:0cycw7/14:0)
11. LPA(19:0cycw7/0:0) + acyl-[acp] => a holo-[acyl-carrier protein] + PA(19:0cycw7/18:1(9Z)); EC 2.3.1.51
12. 11,12-Methyleneoctadecanoyl-CoA + Glycerol 3-phosphate => Coenzyme A + LPA(19:0cycw7/0:0); catalyst: Glycerol-3-phosphate acyltransferase (plsB)

Linked pathways:
Glycolysis and Pyruvate Dehydrogenase (SMP0000807) via Dihydroxyacetone phosphate

References:
PMID 17038190, PMID 28767643, PMID 8654980, PMID 10984043, PMID 19047519

Pathway: Phospholipid Biosynthesis CL(19:0cycw7/18:1(9Z)/19:0cycw7/14:0) (SMP0121755, PW123063)